Glycerophospholipid metabolism in Bacteroides cellulosilyticus DSM 14838
Subsystem of Bacteroides cellulosilyticus DSM 14838 (cgj-tang/MAMBO_MCMC_run), a genome-scale metabolic model of Bacteroides cellulosilyticus DSM 14838. It holds 119 reactions and 18 genes.
The model file names no subsystems; reactions are grouped by the subsystem or pathway that their identifiers have in BiGG, VMH, KEGG or MetaCyc, so a group may be only a fragment of its pathway.

1. 1-tetradecanoyl-sn-glycerol 3-phosphate O-acyltransferase (n-C12:0) (AGPAT120), EC 2.3.1.51
   1-acyl-sn-glycerol 3-phosphate(2-) + Dodecanoyl-ACP (n-C12:0ACP) → acyl carrier protein + 1,2-didodecanoyl-sn-glycerol 3-phosphate  (cytosol)
   Genes: 0000000.0.peg.4454

2. 2-methylbutanoyl-CoA[acyl-carrier-protein] transferase (2MBCOATA), EC 2.3.1.180
   2-methylbutanoyl-CoA(4-) + acyl carrier protein ⇌ 2-methylbutanoyl-ACP,2-methylbutyryl-ACP + CoA  (cytosol)
   Genes: 0000000.0.peg.4240

3. 14-methyl-hexa-decanoyl-ACP[acyl-carrier-protein] transferase (AIHPDCOATA), EC 2.3.1.180
   14-methyl-hexa-decanoyl-ACP + CoA ⇌ acyl carrier protein + fa12coa,Anteiso-C17:0 CoA Anteisoheptadecanoyl-CoA  (cytosol)
   Genes: 0000000.0.peg.4240

4. 12-methyl-tetra-decanoyl-ACP[acyl-carrier-protein] transferase (AIPDCOATA), EC 2.3.1.180
   12-methyl-tetra-decanoyl-ACP + CoA ⇌ acyl carrier protein + fa4coa,Anteiso-C15:0 CoA Anteisopentadecanoyl-CoA  (cytosol)
   Genes: 0000000.0.peg.4240

5. 2-methylpropionyl-CoA[acyl-carrier-protein] transferase (IBCOATA), EC 2.3.1.180
   acyl carrier protein + isobutyryl-CoA(4-) ⇌ 2-methylpropionyl-ACP,isobutyryl-ACP + CoA  (cytosol)
   Genes: 0000000.0.peg.4240

6. 14-methyl-pentadecanoyl-ACP[acyl-carrier-protein] transferase (IHDCOATA), EC 2.3.1.180
   14-methyl-pentadecanoyl-ACP + CoA ⇌ acyl carrier protein + fa6coa,Iso-C16:0 CoA Isohexadecanoyl-CoA  (cytosol)
   Genes: 0000000.0.peg.4240

7. 15-methyl-hexa-decanoyl-ACP[acyl-carrier-protein] transferase (IHPDCOATA), EC 2.3.1.180
   15-methyl-hexa-decanoyl-ACP + CoA ⇌ acyl carrier protein + fa11coa, Iso-C17:0 CoA Isoheptadecanoyl-CoA  (cytosol)
   Genes: 0000000.0.peg.4240

8. 13-methyl-tetra-decanoyl-ACP[acyl-carrier-protein] transferase (IPDCOATA), EC 2.3.1.180
   13-methyl-tetra-decanoyl-ACP + CoA ⇌ acyl carrier protein + fa3coa,Iso-C15:0 CoA Isopentadecanoyl-CoA  (cytosol)
   Genes: 0000000.0.peg.4240

9. 12-methyl-tridecanoyl-ACP[acyl-carrier-protein] transferase (ITDCOATA), EC 2.3.1.180
   12-methyl-tridecanoyl-ACP + CoA ⇌ acyl carrier protein + fa1coa,Iso-C14:0 CoA Isotetradecanoyl-CoA  (cytosol)
   Genes: 0000000.0.peg.4240

10. 3-methylbutanoyl-CoA[acyl-carrier-protein] transferase (IVCOATA), EC 2.3.1.180
   acyl carrier protein + Isovaleryl-CoA ⇌ 3-methylbutanoyl-ACP,isovaleryl-ACP + CoA  (cytosol)
   Genes: 0000000.0.peg.4240

11. hexadecanoyl-ACP[acyl-carrier-protein] transferase (PMTCOATA), EC 2.3.1.180
   CoA + Palmitoyl-ACP (n-C16:0ACP) ⇌ acyl carrier protein + Palmitoyl-CoA (n-C16:0CoA)  (cytosol)
   Genes: 0000000.0.peg.4240

12. stearyl-ACP[acyl-carrier-protein] transferase (STCOATA), EC 2.3.1.180
   CoA + Octadecanoyl-ACP (n-C18:0ACP) ⇌ acyl carrier protein + Stearoyl-CoA (n-C18:0CoA)  (cytosol)
   Genes: 0000000.0.peg.4240

13. tetradecanoyl-ACP[acyl-carrier-protein] transferase (TDCOATA), EC 2.3.1.180
   CoA + Myristoyl-ACP (n-C14:0ACP) ⇌ acyl carrier protein + Tetradecanoyl-CoA (n-C14:0CoA)  (cytosol)
   Genes: 0000000.0.peg.4240

14. myristoyl-1-acylglycerol-3-phosphate O-acyltransferase (ACOAAGPAT140), EC 2.3.1.51
   1-tetradecanoyl-sn-glycerol 3-phosphate + Tetradecanoyl-CoA (n-C14:0CoA) → CoA + 1,2-ditetradecanoyl-sn-glycerol 3-phosphate  (cytosol)
   Genes: 0000000.0.peg.4454

15. CDP-diacylglycerol synthetase (n-C14:0) (DASYN140), EC 2.7.7.41
   CTP + H+ + 1,2-ditetradecanoyl-sn-glycerol 3-phosphate → CDP-1,2-ditetradecanoylglycerol + Diphosphate  (cytosol)
   Genes: 0000000.0.peg.2666

16. Phosphatidylglycerol synthase (n-C14:0) (PGSA140), EC 2.7.8.5
   CDP-1,2-ditetradecanoylglycerol + Glycerol 3-phosphate → CMP + H+ + Phosphatidylglycerophosphate (ditetradecanoyl, n-C14:0)  (cytosol)
   Genes: 0000000.0.peg.4484

17. phosphatidylglycerol phosphate phosphatase (n-C14:0) (PGPP140), EC 3.1.3.27
   H2O + Phosphatidylglycerophosphate (ditetradecanoyl, n-C14:0) → Phosphatidylglycerol (ditetradecanoyl, n-C14:0) + phosphate  (cytosol)
   Genes: 0000000.0.peg.4486

18. myristoyl-cardiolipin synthase (CLPNS140), EC 2.7.8.-
   2 Phosphatidylglycerol (ditetradecanoyl, n-C14:0) ⇌ cardiolipin (tetratetradecanoyl, n-C14:0) + Glycerol  (cytosol)
   Genes: 0000000.0.peg.2620 or 0000000.0.peg.845

19. palmitoyl-cardiolipin synthase (CLPNS160), EC 2.7.8.-
   2 Phosphatidylglycerol (dihexadecanoyl, n-C16:0) ⇌ cardiolipin (tetrahexadecanoyl, n-C16:0) + Glycerol  (cytosol)
   Genes: 0000000.0.peg.2620 or 0000000.0.peg.845

20. stearoyl-cardiolipin synthase (CLPNS180), EC 2.7.8.-
   2 Phosphatidylglycerol (dioctadecanoyl, n-C18:0) ⇌ cardiolipin (tetraoctadecanoyl, n-C18:0) + Glycerol  (cytosol)
   Genes: 0000000.0.peg.2620 or 0000000.0.peg.845

21. anteisopentadecanoyl-cardiolipin synthase (CLPNSAI15), EC 2.7.8.-
   2 Phosphatidylglycerol (12-methyl-tetradecanoyl, anteiso-C15) ⇌ cardiolipin (12-methyl-tetradecanoyl, anteiso-C15) + Glycerol  (cytosol)
   Genes: 0000000.0.peg.2620 or 0000000.0.peg.845

22. anteisoheptadecanoyl-cardiolipin synthase (CLPNSAI17), EC 2.7.8.-
   2 Phosphatidylglycerol (14-methyl-hexadecanoyl, anteiso-C17) ⇌ cardiolipin (14-methyl-hexadecanoyl, anteiso-C17) + Glycerol  (cytosol)
   Genes: 0000000.0.peg.2620 or 0000000.0.peg.845

23. isotetradecanoyl-cardiolipin synthase (CLPNSI14), EC 2.7.8.-
   2 Phosphatidylglycerol (12-methyltridecanoyl, iso-C14) ⇌ cardiolipin (12-methyl-tridecanoyl, iso-C14) + Glycerol  (cytosol)
   Genes: 0000000.0.peg.2620 or 0000000.0.peg.845

24. isopentadecanoyl-cardiolipin synthase (CLPNSI15), EC 2.7.8.-
   2 Phosphatidylglycerol (13-methyltetradecanoyl, iso-C15) ⇌ cardiolipin (13-methyl-tetradecanoyl, iso-C15) + Glycerol  (cytosol)
   Genes: 0000000.0.peg.2620 or 0000000.0.peg.845

25. isohexadecanoyl-cardiolipin synthase (CLPNSI16), EC 2.7.8.-
   2 Phosphatidylglycerol (14-methylpentadecanoyl, iso-C16) ⇌ cardiolipin (14-methyl-pentadecanoyl, iso-C16) + Glycerol  (cytosol)
   Genes: 0000000.0.peg.2620 or 0000000.0.peg.845

26. isoheptadecanoyl-cardiolipin synthase (CLPNSI17), EC 2.7.8.-
   2 Phosphatidylglycerol (15-methyl-hexadecanoyl, iso-C17) ⇌ cardiolipin (15-methyl-hexadecanoyl, iso-C17) + Glycerol  (cytosol)
   Genes: 0000000.0.peg.2620 or 0000000.0.peg.845

27. Phosphatidylserine syntase (n-C14:0) (PSSA140), EC 2.7.8.8
   CDP-1,2-ditetradecanoylglycerol + L-serine → CMP + H+ + phosphatidylserine (ditetradecanoyl, n-C14:0)  (cytosol)
   Genes: 0000000.0.peg.2583

28. Phosphatidylserine decarboxylase (n-C14:0) (PSD140), EC 4.1.1.65
   H+ + phosphatidylserine (ditetradecanoyl, n-C14:0) → CO2 + phosphatidylethanolamine (ditetradecanoyl, n-C14:0)  (cytosol)
   Genes: 0000000.0.peg.2584

29. stearoyl-1-acylglycerol-3-phosphate O-acyltransferase (ACOAAGPAT180), EC 2.3.1.51
   1-octadecanoyl-sn-glycerol 3-phosphate + Stearoyl-CoA (n-C18:0CoA) → CoA + 1,2-dioctadecanoyl-sn-glycerol 3-phosphate  (cytosol)
   Genes: 0000000.0.peg.4454

30. CDP-diacylglycerol synthetase (n-C18:0) (DASYN180), EC 2.7.7.41
   CTP + H+ + 1,2-dioctadecanoyl-sn-glycerol 3-phosphate → CDP-1,2-dioctadecanoylglycerol + Diphosphate  (cytosol)
   Genes: 0000000.0.peg.2666

31. Phosphatidylglycerol synthase (n-C18:0) (PGSA180), EC 2.7.8.5
   CDP-1,2-dioctadecanoylglycerol + Glycerol 3-phosphate → CMP + H+ + Phosphatidylglycerophosphate (dioctadecanoyl, n-C18:0)  (cytosol)
   Genes: 0000000.0.peg.4484

32. phosphatidylglycerol phosphate phosphatase (n-C18:0) (PGPP180), EC 3.1.3.27
   H2O + Phosphatidylglycerophosphate (dioctadecanoyl, n-C18:0) → Phosphatidylglycerol (dioctadecanoyl, n-C18:0) + phosphate  (cytosol)
   Genes: 0000000.0.peg.4486

33. Phosphatidylserine syntase (n-C18:0) (PSSA180), EC 2.7.8.8
   CDP-1,2-dioctadecanoylglycerol + L-serine → CMP + H+ + phosphatidylserine (dioctadecanoyl, n-C18:0)  (cytosol)
   Genes: 0000000.0.peg.2583

34. Phosphatidylserine decarboxylase (n-C18:0) (PSD180), EC 4.1.1.65
   H+ + phosphatidylserine (dioctadecanoyl, n-C18:0) → CO2 + phosphatidylethanolamine (dioctadecanoyl, n-C18:0)  (cytosol)
   Genes: 0000000.0.peg.2584

35. palmitoyl-1-acylglycerol-3-phosphate O-acyltransferase (ACOAAGPAT160), EC 2.3.1.51
   1-hexadecanoyl-sn-glycerol 3-phosphate + Palmitoyl-CoA (n-C16:0CoA) → CoA + 1,2-dihexadecanoyl-sn-glycerol 3-phosphate  (cytosol)
   Genes: 0000000.0.peg.4454

36. CDP-diacylglycerol synthetase (n-C16:0) (DASYN160), EC 2.7.7.41
   CTP + H+ + 1,2-dihexadecanoyl-sn-glycerol 3-phosphate → CDP-1,2-dihexadecanoylglycerol + Diphosphate  (cytosol)
   Genes: 0000000.0.peg.2666

37. Phosphatidylglycerol synthase (n-C16:0) (PGSA160), EC 2.7.8.5
   CDP-1,2-dihexadecanoylglycerol + Glycerol 3-phosphate → CMP + H+ + Phosphatidylglycerophosphate (dihexadecanoyl, n-C16:0)  (cytosol)
   Genes: 0000000.0.peg.4484

38. phosphatidylglycerol phosphate phosphatase (n-C16:0) (PGPP160), EC 3.1.3.27
   H2O + Phosphatidylglycerophosphate (dihexadecanoyl, n-C16:0) → Phosphatidylglycerol (dihexadecanoyl, n-C16:0) + phosphate  (cytosol)
   Genes: 0000000.0.peg.4486

39. Phosphatidylserine syntase (n-C16:0) (PSSA160), EC 2.7.8.8
   CDP-1,2-dihexadecanoylglycerol + L-serine → CMP + H+ + phosphatidylserine (dihexadecanoyl, n-C16:0)  (cytosol)
   Genes: 0000000.0.peg.2583

40. Phosphatidylserine decarboxylase (n-C16:0) (PSD160), EC 4.1.1.65
   H+ + phosphatidylserine (dihexadecanoyl, n-C16:0) → CO2 + phosphatidylethanolamine (dihexadecanoyl, n-C16:0)  (cytosol)
   Genes: 0000000.0.peg.2584

41. isotetradecanoyl-1-acylglycerol-3-phosphate O-acyltransferase (ACOAAGPATI14), EC 2.3.1.51
   1-isotetradecanoyl-sn-glycerol 3-phosphate (12-methyl-tridecanoyl, iso-C14) + fa1coa,Iso-C14:0 CoA Isotetradecanoyl-CoA → CoA + H+ + 1,2-diisotetradecanoyl-sn-glycerol 3-phosphate (12-methyl-tridecanoyl, iso-C14)  (cytosol)
   Genes: 0000000.0.peg.4454

42. isotetradecanoyl-phosphatidate cytidylyltransferase (DASYNI14), EC 2.7.7.41
   CTP + H+ + 1,2-diisotetradecanoyl-sn-glycerol 3-phosphate (12-methyl-tridecanoyl, iso-C14) → CDP-1,2-diisotetradecanoylglycerol (12-methyl-tridecanoyl, iso-C14) + Diphosphate  (cytosol)
   Genes: 0000000.0.peg.2666

43. isotetradecanoyl-CDPdiacylglycerolsn-glycerol-3-phosphate 3-phosphatidyltransferase (PGSAI14), EC 2.7.8.5
   CDP-1,2-diisotetradecanoylglycerol (12-methyl-tridecanoyl, iso-C14) + Glycerol 3-phosphate → CMP + H+ + Phosphatidylglycerophosphate (12-methyltridecanoyl, iso-C14)  (cytosol)
   Genes: 0000000.0.peg.4484

44. isotetradecanoyl-Phosphatidylglycerophosphate phosphohydrolase (PGPPI14), EC 3.1.3.27
   H2O + Phosphatidylglycerophosphate (12-methyltridecanoyl, iso-C14) → Phosphatidylglycerol (12-methyltridecanoyl, iso-C14) + phosphate  (cytosol)
   Genes: 0000000.0.peg.4486

45. isotetradecanoyl-CDPdiacylglycerol-serine O-phosphatidyltransferase (PSSAI14), EC 2.7.8.8
   CDP-1,2-diisotetradecanoylglycerol (12-methyl-tridecanoyl, iso-C14) + L-serine → CMP + H+ + Phosphatidylserine (12-methyl-tridecanoyl, iso-C14)  (cytosol)
   Genes: 0000000.0.peg.2583

46. isotetradecanoyl-phosphatidylserine decarboxylase (PSDI14), EC 4.1.1.65
   H+ + Phosphatidylserine (12-methyl-tridecanoyl, iso-C14) → CO2 + Phosphatidylethanolamine (12-methyl-tridecanoyl, iso-C14)  (cytosol)
   Genes: 0000000.0.peg.2584

47. isopentadecanoyl-1-acylglycerol-3-phosphate O-acyltransferase (ACOAAGPATI15), EC 2.3.1.51
   1-isopentadecanoyl-sn-glycerol 3-phosphate (13-methyl-tetradecanoyl, iso-C15) + fa3coa,Iso-C15:0 CoA Isopentadecanoyl-CoA → CoA + H+ + 1,2-diisopentadecanoyl-sn-glycerol 3-phosphate (13-methyl-tetradecanoyl, iso-C15)  (cytosol)
   Genes: 0000000.0.peg.4454

48. isopentadecanoyl-phosphatidate cytidylyltransferase (DASYNI15), EC 2.7.7.41
   CTP + H+ + 1,2-diisopentadecanoyl-sn-glycerol 3-phosphate (13-methyl-tetradecanoyl, iso-C15) → CDP-1,2-diisopentadecanoylglycerol (13-methyl-tetradecanoyl, iso-C15) + Diphosphate  (cytosol)
   Genes: 0000000.0.peg.2666

49. isopentadecanoyl-CDPdiacylglycerolsn-glycerol-3-phosphate 3-phosphatidyltransferase (PGSAI15), EC 2.7.8.5
   CDP-1,2-diisopentadecanoylglycerol (13-methyl-tetradecanoyl, iso-C15) + Glycerol 3-phosphate → CMP + H+ + Phosphatidylglycerophosphate (13-methyltetradecanoyl, iso-C15)  (cytosol)
   Genes: 0000000.0.peg.4484

50. isopentadecanoyl-Phosphatidylglycerophosphate phosphohydrolase (PGPPI15), EC 3.1.3.27
   H2O + Phosphatidylglycerophosphate (13-methyltetradecanoyl, iso-C15) → Phosphatidylglycerol (13-methyltetradecanoyl, iso-C15) + phosphate  (cytosol)
   Genes: 0000000.0.peg.4486

51. isopentadecanoyl-CDPdiacylglycerol-serine O-phosphatidyltransferase (PSSAI15), EC 2.7.8.8
   CDP-1,2-diisopentadecanoylglycerol (13-methyl-tetradecanoyl, iso-C15) + L-serine → CMP + H+ + Phosphatidylserine (13-methyl-tetradecanoyl, iso-C15)  (cytosol)
   Genes: 0000000.0.peg.2583

52. isopentadecanoyl-phosphatidylserine decarboxylase (PSDI15), EC 4.1.1.65
   H+ + Phosphatidylserine (13-methyl-tetradecanoyl, iso-C15) → CO2 + Phosphatidylethanolamine (13-methyl-tetradecanoyl, iso-C15)  (cytosol)
   Genes: 0000000.0.peg.2584

53. isoheptadecanoyl-1-acylglycerol-3-phosphate O-acyltransferase (ACOAAGPATI17), EC 2.3.1.51
   1-isoheptadecanoyl-sn-glycerol 3-phosphate (15-methyl-hexadecanoyl, iso-C17) + fa11coa, Iso-C17:0 CoA Isoheptadecanoyl-CoA → CoA + 1,2-diisoheptadecanoyl-sn-glycerol 3-phosphate (15-methyl-hexadecanoyl, iso-C17)  (cytosol)
   Genes: 0000000.0.peg.4454

54. isoheptadecanoyl-phosphatidate cytidylyltransferase (DASYNI17), EC 2.7.7.41
   CTP + H+ + 1,2-diisoheptadecanoyl-sn-glycerol 3-phosphate (15-methyl-hexadecanoyl, iso-C17) → CDP-1,2-diisoheptadecanoylglycerol (15-methyl-hexadecanoyl, iso-C17) + Diphosphate  (cytosol)
   Genes: 0000000.0.peg.2666

55. isoheptadecanoyl-CDPdiacylglycerolsn-glycerol-3-phosphate 3-phosphatidyltransferase (PGSAI17), EC 2.7.8.5
   CDP-1,2-diisoheptadecanoylglycerol (15-methyl-hexadecanoyl, iso-C17) + Glycerol 3-phosphate → CMP + H+ + Phosphatidylglycerophosphate (15-methyl-hexadecanoyl, iso-C17)  (cytosol)
   Genes: 0000000.0.peg.4484

56. isoheptadecanoyl-Phosphatidylglycerophosphate phosphohydrolase (PGPPI17), EC 3.1.3.27
   H2O + Phosphatidylglycerophosphate (15-methyl-hexadecanoyl, iso-C17) → Phosphatidylglycerol (15-methyl-hexadecanoyl, iso-C17) + phosphate  (cytosol)
   Genes: 0000000.0.peg.4486

57. isoheptadecanoyl-CDPdiacylglycerol-serine O-phosphatidyltransferase (PSSAI17), EC 2.7.8.8
   CDP-1,2-diisoheptadecanoylglycerol (15-methyl-hexadecanoyl, iso-C17) + L-serine → CMP + H+ + Phosphatidylserine (15-methyl-hexadecanoyl, iso-C17)  (cytosol)
   Genes: 0000000.0.peg.2583

58. isoheptadecanoyl-phosphatidylserine decarboxylase (PSDI17), EC 4.1.1.65
   H+ + Phosphatidylserine (15-methyl-hexadecanoyl, iso-C17) → CO2 + Phosphatidylethanolamine (15-methyl-hexadecanoyl, iso-C17)  (cytosol)
   Genes: 0000000.0.peg.2584

59. isohexadecanoyl-1-acylglycerol-3-phosphate O-acyltransferase (ACOAAGPATI16), EC 2.3.1.51
   1-isohexadecanoyl-sn-glycerol 3-phosphate (14-methyl-pentadecanoyl, iso-C16) + fa6coa,Iso-C16:0 CoA Isohexadecanoyl-CoA → CoA + H+ + 1,2-diisohexadecanoyl-sn-glycerol 3-phosphate (14-methyl-pentadecanoyl, iso-C16)  (cytosol)
   Genes: 0000000.0.peg.4454

60. isohexadecanoyl-phosphatidate cytidylyltransferase (DASYNI16), EC 2.7.7.41
   CTP + H+ + 1,2-diisohexadecanoyl-sn-glycerol 3-phosphate (14-methyl-pentadecanoyl, iso-C16) → CDP-1,2-diisohexadecanoylglycerol (14-methyl-pentadecanoyl, iso-C16) + Diphosphate  (cytosol)
   Genes: 0000000.0.peg.2666

61. isohexadecanoyl-CDPdiacylglycerolsn-glycerol-3-phosphate 3-phosphatidyltransferase (PGSAI16), EC 2.7.8.5
   CDP-1,2-diisohexadecanoylglycerol (14-methyl-pentadecanoyl, iso-C16) + Glycerol 3-phosphate → CMP + H+ + Phosphatidylglycerophosphate (14-methylpentadecanoyl, iso-C16)  (cytosol)
   Genes: 0000000.0.peg.4484

62. isohexadecanoyl-Phosphatidylglycerophosphate phosphohydrolase (PGPPI16), EC 3.1.3.27
   H2O + Phosphatidylglycerophosphate (14-methylpentadecanoyl, iso-C16) → Phosphatidylglycerol (14-methylpentadecanoyl, iso-C16) + phosphate  (cytosol)
   Genes: 0000000.0.peg.4486

63. isohexadecanoyl-CDPdiacylglycerol-serine O-phosphatidyltransferase (PSSAI16), EC 2.7.8.8
   CDP-1,2-diisohexadecanoylglycerol (14-methyl-pentadecanoyl, iso-C16) + L-serine → CMP + H+ + Phosphatidylserine (14-methyl-pentadecanoyl, iso-C16)  (cytosol)
   Genes: 0000000.0.peg.2583

64. isohexadecanoyl-phosphatidylserine decarboxylase (PSDI16), EC 4.1.1.65
   H+ + Phosphatidylserine (14-methyl-pentadecanoyl, iso-C16) → CO2 + Phosphatidylethanolamine (14-methyl-pentadecanoyl, iso-C16)  (cytosol)
   Genes: 0000000.0.peg.2584

65. anteisopentadecanoyl-1-acylglycerol-3-phosphate O-acyltransferase (ACOAAGPATAI15), EC 2.3.1.51
   1-anteisopentadecanoyl-sn-glycerol 3-phosphate (12-methyl-tetradecanoyl, anteiso-C15) + fa4coa,Anteiso-C15:0 CoA Anteisopentadecanoyl-CoA → CoA + H+ + 1,2-dianteisopentadecanoyl-sn-glycerol 3-phosphate (12-methyl-tetradecanoyl, anteiso-C15)  (cytosol)
   Genes: 0000000.0.peg.4454

66. anteisopentadecanoyl-phosphatidate cytidylyltransferase (DASYNAI15), EC 2.7.7.41
   CTP + H+ + 1,2-dianteisopentadecanoyl-sn-glycerol 3-phosphate (12-methyl-tetradecanoyl, anteiso-C15) → CDP-1,2-dianteisopentadecanoylglycerol (12-methyl-tetradecanoyl, anteiso-C15) + Diphosphate  (cytosol)
   Genes: 0000000.0.peg.2666

67. anteisopentadecanoyl-CDPdiacylglycerolsn-glycerol-3-phosphate 3-phosphatidyltransferase (PGSAAI15), EC 2.7.8.5
   CDP-1,2-dianteisopentadecanoylglycerol (12-methyl-tetradecanoyl, anteiso-C15) + Glycerol 3-phosphate → CMP + H+ + Phosphatidylglycerophosphate (12-methyl-tetradecanoyl, anteiso-C15)  (cytosol)
   Genes: 0000000.0.peg.4484

68. anteisopentadecanoyl-Phosphatidylglycerophosphate phosphohydrolase (PGPPAI15), EC 3.1.3.27
   H2O + Phosphatidylglycerophosphate (12-methyl-tetradecanoyl, anteiso-C15) → Phosphatidylglycerol (12-methyl-tetradecanoyl, anteiso-C15) + phosphate  (cytosol)
   Genes: 0000000.0.peg.4486

69. anteisopentadecanoyl-CDPdiacylglycerol-serine O-phosphatidyltransferase (PSSAAI15), EC 2.7.8.8
   CDP-1,2-dianteisopentadecanoylglycerol (12-methyl-tetradecanoyl, anteiso-C15) + L-serine → CMP + H+ + Phosphatidylserine (12-methyl-tetradecanoyl, anteiso-C15)  (cytosol)
   Genes: 0000000.0.peg.2583

70. anteisopentadecanoyl-phosphatidylserine decarboxylase (PSDAI15), EC 4.1.1.65
   H+ + Phosphatidylserine (12-methyl-tetradecanoyl, anteiso-C15) → CO2 + Phosphatidylethanolamine (12-methyl-tetradecanoyl, anteiso-C15)  (cytosol)
   Genes: 0000000.0.peg.2584

71. anteisoheptadecanoyl-1-acylglycerol-3-phosphate O-acyltransferase (ACOAAGPATAI17), EC 2.3.1.51
   1-anteisoheptadecanoyl-sn-glycerol 3-phosphate (14-methyl-hexadecanoyl, anteiso-C17) + fa12coa,Anteiso-C17:0 CoA Anteisoheptadecanoyl-CoA → CoA + 1,2-dianteisoheptadecanoyl-sn-glycerol 3-phosphate (14-methyl-hexadecanoyl, anteiso-C17)  (cytosol)
   Genes: 0000000.0.peg.4454

72. anteisoheptadecanoyl-phosphatidate cytidylyltransferase (DASYNAI17), EC 2.7.7.41
   CTP + H+ + 1,2-dianteisoheptadecanoyl-sn-glycerol 3-phosphate (14-methyl-hexadecanoyl, anteiso-C17) → CDP-1,2-dianteisoheptadecanoylglycerol (14-methyl-hexadecanoyl, anteiso-C17) + Diphosphate  (cytosol)
   Genes: 0000000.0.peg.2666

73. anteisoheptadecanoyl-CDPdiacylglycerolsn-glycerol-3-phosphate 3-phosphatidyltransferase (PGSAAI17), EC 2.7.8.5
   CDP-1,2-dianteisoheptadecanoylglycerol (14-methyl-hexadecanoyl, anteiso-C17) + Glycerol 3-phosphate → CMP + H+ + Phosphatidylglycerophosphate (14-methyl-hexadecanoyl, anteiso-C17)  (cytosol)
   Genes: 0000000.0.peg.4484

74. anteisoheptadecanoyl-Phosphatidylglycerophosphate phosphohydrolase (PGPPAI17), EC 3.1.3.27
   H2O + Phosphatidylglycerophosphate (14-methyl-hexadecanoyl, anteiso-C17) → Phosphatidylglycerol (14-methyl-hexadecanoyl, anteiso-C17) + phosphate  (cytosol)
   Genes: 0000000.0.peg.4486

75. anteisoheptadecanoyl-CDPdiacylglycerol-serine O-phosphatidyltransferase (PSSAAI17), EC 2.7.8.8
   CDP-1,2-dianteisoheptadecanoylglycerol (14-methyl-hexadecanoyl, anteiso-C17) + L-serine → CMP + H+ + Phosphatidylserine (14-methyl-hexadecanoyl, anteiso-C17)  (cytosol)
   Genes: 0000000.0.peg.2583

76. anteisoheptadecanoyl-phosphatidylserine decarboxylase (PSDAI17), EC 4.1.1.65
   H+ + Phosphatidylserine (14-methyl-hexadecanoyl, anteiso-C17) → CO2 + Phosphatidylethanolamine (14-methyl-hexadecanoyl, anteiso-C17)  (cytosol)
   Genes: 0000000.0.peg.2584

77. CDP-diacylglycerol synthetase (n-C12:0) (DASYN120), EC 2.7.7.41
   CTP + H+ + 1,2-didodecanoyl-sn-glycerol 3-phosphate → CDP-1,2-didodecanoylglycerol + Diphosphate  (cytosol)
   Genes: 0000000.0.peg.2666

78. Phosphatidylglycerol synthase (n-C12:0) (PGSA120), EC 2.7.8.5
   CDP-1,2-didodecanoylglycerol + Glycerol 3-phosphate → CMP + H+ + Phosphatidylglycerophosphate (didodecanoyl, n-C12:0)  (cytosol)
   Genes: 0000000.0.peg.4484

79. phosphatidylglycerol phosphate phosphatase (n-C14:0) (PGPP120), EC 3.1.3.27
   H2O + Phosphatidylglycerophosphate (didodecanoyl, n-C12:0) → Phosphatidylglycerol (didodecanoyl, n-C12:0) + phosphate  (cytosol)
   Genes: 0000000.0.peg.4486

80. Phosphatidylserine syntase (n-C12:0) (PSSA120), EC 2.7.8.8
   CDP-1,2-didodecanoylglycerol + L-serine → CMP + H+ + phosphatidylserine (didodecanoyl, n-C12:0)  (cytosol)
   Genes: 0000000.0.peg.2583

81. Phosphatidylserine decarboxylase (n-C12:0) (PSD120), EC 4.1.1.65
   H+ + phosphatidylserine (didodecanoyl, n-C12:0) → CO2 + phosphatidylethanolamine (didodecanoyl, n-C12:0)  (cytosol)
   Genes: 0000000.0.peg.2584

82. 1-tetradecanoyl-sn-glycerol 3-phosphate O-acyltransferase (n-C14:0) (AGPAT140), EC 2.3.1.51
   1-tetradecanoyl-sn-glycerol 3-phosphate + Myristoyl-ACP (n-C14:0ACP) → acyl carrier protein + 1,2-ditetradecanoyl-sn-glycerol 3-phosphate  (cytosol)
   Genes: 0000000.0.peg.4454

83. 1-tetradec-7-enoyl-sn-glycerol 3-phosphate O-acyltransferase (n-C14:1) (AGPAT141), EC 2.3.1.51
   1-tetradec-7-enoyl-sn-glycerol 3-phosphate + cis-tetradec-7-enoyl-[acyl-carrier protein] (n-C14:1) → acyl carrier protein + 1,2-ditetradec-7-enoyl-sn-glycerol 3-phosphate  (cytosol)
   Genes: 0000000.0.peg.4454

84. CDP-diacylglycerol synthetase (n-C14:1) (DASYN141), EC 2.7.7.41
   CTP + H+ + 1,2-ditetradec-7-enoyl-sn-glycerol 3-phosphate → CDP-1,2-ditetradec-7-enoylglycerol + Diphosphate  (cytosol)
   Genes: 0000000.0.peg.2666

85. Phosphatidylglycerol synthase (n-C14:1) (PGSA141), EC 2.7.8.5
   CDP-1,2-ditetradec-7-enoylglycerol + Glycerol 3-phosphate → CMP + H+ + Phosphatidylglycerophosphate (ditetradec-7-enoyl, n-C14:1)  (cytosol)
   Genes: 0000000.0.peg.4484

86. phosphatidylglycerol phosphate phosphatase (n-C14:1) (PGPP141), EC 3.1.3.27
   H2O + Phosphatidylglycerophosphate (ditetradec-7-enoyl, n-C14:1) → Phosphatidylglycerol (ditetradec-7-enoyl, n-C14:1) + phosphate  (cytosol)
   Genes: 0000000.0.peg.4486

87. Phosphatidylserine syntase (n-C14:1) (PSSA141), EC 2.7.8.8
   CDP-1,2-ditetradec-7-enoylglycerol + L-serine → CMP + H+ + phosphatidylserine (ditetradec-7-enoyl, n-C14:1)  (cytosol)
   Genes: 0000000.0.peg.2583

88. Phosphatidylserine decarboxylase (n-C14:1) (PSD141), EC 4.1.1.65
   H+ + phosphatidylserine (ditetradec-7-enoyl, n-C14:1) → CO2 + phosphatidylethanolamine (ditetradec-7-enoyl, n-C14:1)  (cytosol)
   Genes: 0000000.0.peg.2584

89. 1-hexadecanoyl-sn-glycerol 3-phosphate O-acyltransferase (n-C16:0) (AGPAT160), EC 2.3.1.51
   1-hexadecanoyl-sn-glycerol 3-phosphate + Palmitoyl-ACP (n-C16:0ACP) → acyl carrier protein + 1,2-dihexadecanoyl-sn-glycerol 3-phosphate  (cytosol)
   Genes: 0000000.0.peg.4454

90. 1-hexadec-7-enoyl-sn-glycerol 3-phosphate O-acyltransferase (n-C16:1) (AGPAT161), EC 2.3.1.51
   1-hexadec-9-enoyl-sn-glycerol 3-phosphate + cis-hexadec-9-enoyl-[acyl-carrier protein] (n-C16:1) → acyl carrier protein + 1,2-dihexadec-9-enoyl-sn-glycerol 3-phosphate  (cytosol)
   Genes: 0000000.0.peg.4454

91. CDP-diacylglycerol synthetase (n-C16:1) (DASYN161), EC 2.7.7.41
   CTP + H+ + 1,2-dihexadec-9-enoyl-sn-glycerol 3-phosphate → CDP-1,2-dihexadec-9-enoylglycerol + Diphosphate  (cytosol)
   Genes: 0000000.0.peg.2666

92. Phosphatidylglycerol synthase (n-C16:1) (PGSA161), EC 2.7.8.5
   CDP-1,2-dihexadec-9-enoylglycerol + Glycerol 3-phosphate → CMP + H+ + Phosphatidylglycerophosphate (dihexadec-9-enoyl, n-C16:1)  (cytosol)
   Genes: 0000000.0.peg.4484

93. phosphatidylglycerol phosphate phosphatase (n-C16:1) (PGPP161), EC 3.1.3.27
   H2O + Phosphatidylglycerophosphate (dihexadec-9-enoyl, n-C16:1) → Phosphatidylglycerol (dihexadec-9-enoyl, n-C16:1) + phosphate  (cytosol)
   Genes: 0000000.0.peg.4486

94. Phosphatidylserine syntase (n-C16:1) (PSSA161), EC 2.7.8.8
   CDP-1,2-dihexadec-9-enoylglycerol + L-serine → CMP + H+ + phosphatidylserine (dihexadec-9-enoyl, n-C16:1)  (cytosol)
   Genes: 0000000.0.peg.2583

95. Phosphatidylserine decarboxylase (n-C16:1) (PSD161), EC 4.1.1.65
   H+ + phosphatidylserine (dihexadec-9-enoyl, n-C16:1) → CO2 + phosphatidylethanolamine (dihexadec-9enoyl, n-C16:1)  (cytosol)
   Genes: 0000000.0.peg.2584

96. 1-octadecanoyl-sn-glycerol 3-phosphate O-acyltransferase (n-C18:0) (AGPAT180), EC 2.3.1.51
   1-octadecanoyl-sn-glycerol 3-phosphate + Octadecanoyl-ACP (n-C18:0ACP) → acyl carrier protein + 1,2-dioctadecanoyl-sn-glycerol 3-phosphate  (cytosol)
   Genes: 0000000.0.peg.4454

97. 1-octadec-7-enoyl-sn-glycerol 3-phosphate O-acyltransferase (n-C18:1) (AGPAT181), EC 2.3.1.51
   1-octadec-11-enoyl-sn-glycerol 3-phosphate + cis-octadec-11-enoyl-[acyl-carrier protein] (n-C18:1) → acyl carrier protein + 1,2-dioctadec-11-enoyl-sn-glycerol 3-phosphate  (cytosol)
   Genes: 0000000.0.peg.4454

98. CDP-diacylglycerol synthetase (n-C18:1) (DASYN181), EC 2.7.7.41
   CTP + H+ + 1,2-dioctadec-11-enoyl-sn-glycerol 3-phosphate → CDP-1,2-dioctadec-11-enoylglycerol + Diphosphate  (cytosol)
   Genes: 0000000.0.peg.2666

99. Phosphatidylglycerol synthase (n-C18:1) (PGSA181), EC 2.7.8.5
   CDP-1,2-dioctadec-11-enoylglycerol + Glycerol 3-phosphate → CMP + H+ + Phosphatidylglycerophosphate (dioctadec-11-enoyl, n-C18:1)  (cytosol)
   Genes: 0000000.0.peg.4484

100. phosphatidylglycerol phosphate phosphatase (n-C18:1) (PGPP181), EC 3.1.3.27
   H2O + Phosphatidylglycerophosphate (dioctadec-11-enoyl, n-C18:1) → Phosphatidylglycerol (dioctadec-11-enoyl, n-C18:1) + phosphate  (cytosol)
   Genes: 0000000.0.peg.4486

101. Phosphatidylserine syntase (n-C18:1) (PSSA181), EC 2.7.8.8
   CDP-1,2-dioctadec-11-enoylglycerol + L-serine → CMP + H+ + phosphatidylserine (dioctadec-11-enoyl, n-C18:1)  (cytosol)
   Genes: 0000000.0.peg.2583

102. Phosphatidylserine decarboxylase (n-C18:1) (PSD181), EC 4.1.1.65
   H+ + phosphatidylserine (dioctadec-11-enoyl, n-C18:1) → CO2 + phosphatidylethanolamine (dioctadec-11-enoyl, n-C18:1)  (cytosol)
   Genes: 0000000.0.peg.2584

103. diacylglycerol kinase (n-C12:0) (DAGK120), EC 2.7.1.107
   1,2-Diacyl-sn-glycerol (didodecanoyl, n-C12:0) + ATP → ADP + H+ + 1,2-didodecanoyl-sn-glycerol 3-phosphate  (cytosol)
   Genes: 0000000.0.peg.4116

104. diacylglycerol kinase (n-C14:0) (DAGK140), EC 2.7.1.107
   1,2-Diacyl-sn-glycerol (ditetradecanoyl, n-C14:0) + ATP → ADP + H+ + 1,2-ditetradecanoyl-sn-glycerol 3-phosphate  (cytosol)
   Genes: 0000000.0.peg.4116

105. diacylglycerol kinase (n-C14:1) (DAGK141), EC 2.7.1.107
   1,2-Diacyl-sn-glycerol (ditetradec-7-enoyl, n-C14:1) + ATP → ADP + H+ + 1,2-ditetradec-7-enoyl-sn-glycerol 3-phosphate  (cytosol)
   Genes: 0000000.0.peg.4116

106. diacylglycerol kinase (n-C16:0) (DAGK160), EC 2.7.1.107
   1,2-Diacyl-sn-glycerol (dihexadecanoyl, n-C16:0) + ATP → ADP + H+ + 1,2-dihexadecanoyl-sn-glycerol 3-phosphate  (cytosol)
   Genes: 0000000.0.peg.4116

107. diacylglycerol kinase (n-C16:1) (DAGK161), EC 2.7.1.107
   1,2-Diacyl-sn-glycerol (dihexadec-9-enoyl, n-C16:1) + ATP → ADP + H+ + 1,2-dihexadec-9-enoyl-sn-glycerol 3-phosphate  (cytosol)
   Genes: 0000000.0.peg.4116

108. diacylglycerol kinase (n-C18:0) (DAGK180), EC 2.7.1.107
   1,2-Diacyl-sn-glycerol (dioctadecanoyl, n-C18:0) + ATP → ADP + H+ + 1,2-dioctadecanoyl-sn-glycerol 3-phosphate  (cytosol)
   Genes: 0000000.0.peg.4116

109. diacylglycerol kinase (n-C18:1) (DAGK181), EC 2.7.1.107
   1,2-Diacyl-sn-glycerol (dioctadec-11-enoyl, n-C18:1) + ATP → ADP + H+ + 1,2-dioctadec-11-enoyl-sn-glycerol 3-phosphate  (cytosol)
   Genes: 0000000.0.peg.4116

110. Glycerophosphodiester phosphodiesterase (Glycerophosphocholine) (GPDDA1), EC 3.1.4.46
   sn-Glycero-3-phosphocholine + H2O → Choline + Glycerol 3-phosphate + H+  (cytosol)
   Genes: (0000000.0.peg.1912 and 0000000.0.peg.1913) or 0000000.0.peg.3595 or 0000000.0.peg.3640 or (0000000.0.peg.4526 and 0000000.0.peg.4527) or 0000000.0.peg.4536

111. glycerol-3-phosphate dehydrogenase (NAD) (G3PD1), EC 1.1.1.94
   Glycerol 3-phosphate + NAD+ ⇌ Dihydroxyacetone phosphate + H+ + NADH  (cytosol)
   Genes: 0000000.0.peg.781

112. Glycerophosphodiester phosphodiesterase (Glycerophosphoethanolamine) (GPDDA2), EC 3.1.4.46
   sn-Glycero-3-phosphoethanolamine + H2O → etha + Glycerol 3-phosphate + H+  (cytosol)
   Genes: (0000000.0.peg.1912 and 0000000.0.peg.1913) or 0000000.0.peg.3595 or 0000000.0.peg.3640 or (0000000.0.peg.4526 and 0000000.0.peg.4527) or 0000000.0.peg.4536

113. Glycerophosphodiester phosphodiesterase (Glycerophosphoglycerol) (GPDDA4), EC 3.1.4.46
   Glycerophosphoglycerol + H2O → Glycerol 3-phosphate + Glycerol + H+  (cytosol)
   Genes: (0000000.0.peg.1912 and 0000000.0.peg.1913) or 0000000.0.peg.3595 or 0000000.0.peg.3640 or (0000000.0.peg.4526 and 0000000.0.peg.4527) or 0000000.0.peg.4536

114. anteisoheptadecanoyl-Diacylglycerol kinase (IAHDGK), EC 2.7.1.107
   1,2-Dianteisoheptadecanoyl-sn-glycerol + ATP → ADP + H+ + 1,2-dianteisoheptadecanoyl-sn-glycerol 3-phosphate (14-methyl-hexadecanoyl, anteiso-C17)  (cytosol)
   Genes: 0000000.0.peg.4116

115. anteisopentadecanoyl-Diacylglycerol kinase (IAPDGK), EC 2.7.1.107
   1,2-Dianteisopentadecanoyl-sn-glycerol + ATP → ADP + H+ + 1,2-dianteisopentadecanoyl-sn-glycerol 3-phosphate (12-methyl-tetradecanoyl, anteiso-C15)  (cytosol)
   Genes: 0000000.0.peg.4116

116. isoheptadecanoyl-Diacylglycerol kinase (IHDGK), EC 2.7.1.107
   1,2-Diisoheptadecanoyl-sn-glycerol + ATP → ADP + H+ + 1,2-diisoheptadecanoyl-sn-glycerol 3-phosphate (15-methyl-hexadecanoyl, iso-C17)  (cytosol)
   Genes: 0000000.0.peg.4116

117. isohexadecanoyl-Diacylglycerol kinase (IHXDGK), EC 2.7.1.107
   1,2-Diisohexadecanoyl-sn-glycerol + ATP → ADP + H+ + 1,2-diisohexadecanoyl-sn-glycerol 3-phosphate (14-methyl-pentadecanoyl, iso-C16)  (cytosol)
   Genes: 0000000.0.peg.4116

118. isopentadecanoyl-Diacylglycerol kinase (IPDGK), EC 2.7.1.107
   1,2-Diisopentadecanoyl-sn-glycerol + ATP → ADP + H+ + 1,2-diisopentadecanoyl-sn-glycerol 3-phosphate (13-methyl-tetradecanoyl, iso-C15)  (cytosol)
   Genes: 0000000.0.peg.4116

119. isotetradecanoyl-Diacylglycerol kinase (ITDGK), EC 2.7.1.107
   1,2-Diisotetradecanoyl-sn-glycerol + ATP → ADP + H+ + 1,2-diisotetradecanoyl-sn-glycerol 3-phosphate (12-methyl-tridecanoyl, iso-C14)  (cytosol)
   Genes: 0000000.0.peg.4116